Thiamine metabolism in Thermotoga maritima MSB8
Subsystem of Thermotoga maritima MSB8_GCF_000008545.1.seed (wupeng1998/PEAR), a genome-scale metabolic model of Thermotoga maritima MSB8. It holds 8 reactions and 4 genes.
The model file names no subsystems; reactions are grouped by the subsystem or pathway that their identifiers have in BiGG, VMH, KEGG or MetaCyc, so a group may be only a fragment of its pathway.

1. ATP:4-amino-5-hydroxymethyl-2-methylpyrimidine 5-phosphotransferase (rxn02484_c0), EC 2.7.1.49
   ATP + Toxopyrimidine => ADP + H+ + 4-Amino-5-phosphomethyl-2-methylpyrimidine  (cytosol)
   Genes: WP_004080887.1

2. ATP:4-amino-2-methyl-5-phosphomethylpyrimidine phosphotransferase (rxn03108_c0), EC 2.7.4.7
   ATP + H+ + 4-Amino-5-phosphomethyl-2-methylpyrimidine => ADP + 4-Amino-2-methyl-5-diphosphomethylpyrimidine  (cytosol)
   Genes: WP_004080887.1

3. thiamine-phosphate diphosphorylase (rxn23042_c0), EC 2.5.1.3
   2 H+ + 4-Amino-2-methyl-5-diphosphomethylpyrimidine + 2-(2-Carboxy-4-methylthiazol-5-yl)ethyl phosphate => CO2 + PPi + Thiamine phosphate  (cytosol)
   Genes: WP_004080887.1

4. thiamin monophosphate phosphohydrolase (rxn01539_c0), EC 3.1.3.-, 3.1.3.100, 3.1.3.2
   H2O + Thiamine phosphate => Phosphate + Thiamin  (cytosol)

5. ATP:thiamine diphosphotransferase (rxn00440_c0), EC 2.7.6.2
   ATP + Thiamin => AMP + TPP + H+  (cytosol)
   Genes: WP_010865218.1

6. 2-methyl-4-amino-5-hydroxymethylpyrimidine-diphosphate:4-methyl-5-(2-phosphoethyl)-thiazole 2-methyl-4-aminopyridine-5-methenyltransferase (rxn02305_c0), EC 2.5.1.3
   4-Methyl-5--2-phosphoethyl-thiazole + 4-Amino-2-methyl-5-diphosphomethylpyrimidine => PPi + Thiamine phosphate  (cytosol)

7. thiC (gene name) (rxn20643_c0), EC 4.1.99.17
   S-Adenosyl-L-methionine + AIR <=> Formate + L-Methionine + H+ + CO + 4-Amino-5-phosphomethyl-2-methylpyrimidine + 5'-Deoxyadenosine  (cytosol)
   Genes: WP_004080892.1

8. 1-Deoxy-D-xylulose-5-phosphate pyruvate-lyase (carboxylating) (rxn03909_c0), EC 2.2.1.7
   Pyruvate + H+ + Glyceraldehyde3-phosphate => CO2 + 1-deoxy-D-xylulose5-phosphate  (cytosol)
   Genes: WP_004082316.1

Genes: WP_004080887.1, WP_010865218.1, WP_004082316.1, WP_004080892.1